One subsystem of Path2Models BMID000000140322, a genome-scale metabolic model of Salmonella enteritidis PT4 (strain P125109): 18 reactions and 17 genes.
The model assigns no subsystems; reactions are grouped by the KEGG pathway of their KEGG reaction, so a group may be only a fragment of its pathway. Arrows are two-way because the pipeline did not curate directions.

1. Pyridoxamine-5'-phosphate:oxygen oxidoreductase (deaminating), EC 1.4.3.5
   H2O + pyridoxamine 5'-phosphate(1-) + dioxygen <=> NH4(+) + pyridoxal 5'-phosphate + hydrogen peroxide  (intracellular)
   Genes: SEN1599 or MetaCyc_GH9O_1870_MONOMER
   KEGG R00277

2. Pyridoxamine:oxygen oxidoreductase (deaminating), EC 1.4.3.5
   H2O + dioxygen + pyridoxaminium(1+) <=> NH4(+) + hydrogen peroxide + pyridoxal  (intracellular)
   Genes: SEN1599
   KEGG R01710

3. ATP:pyridoxal 5'-phosphotransferase, EC 2.7.1.35
   H(+) + pyridoxal 5'-phosphate + ADP <=> ATP + pyridoxal  (intracellular)
   Genes: SEN1597 or SEN2416 or MetaCyc_GH9O_517_MONOMER
   KEGG R00174

4. Pyridoxine:oxygen oxidoreductase (deaminating), EC 1.1.3.12, 1.4.3.5
   dioxygen + pyridoxine <=> hydrogen peroxide + pyridoxal  (intracellular)
   Genes: SEN1599
   KEGG R01711

5. Pyridoxine:NADP+ 4-oxidoreductase, EC 1.1.1.65
   H(+) + pyridoxal + NADPH <=> pyridoxine + NADP(+)  (intracellular)
   Genes: SEN1599
   KEGG R01708

6. ATP:pyridoxine 5'-phosphotransferase, EC 2.7.1.-, 2.7.1.35
   H(+) + pyridoxine 5'-phosphate(2-) + ADP <=> ATP + pyridoxine  (intracellular)
   Genes: SEN1597 or SEN2416 or MetaCyc_GH9O_517_MONOMER
   KEGG R01909

7. pyridoxine-5'-phosphate phosphohydrolase, EC 3.1.3.74
   H2O + pyridoxine 5'-phosphate(2-) <=> pyridoxine + phosphate  (intracellular)
   Genes: SEN1597 or SEN2416
   KEGG R01911

8. pyridoxal-5'-phosphate phosphohydrolase, EC 3.1.3.74
   pyridoxal + phosphate <=> pyridoxal 5'-phosphate + H2O  (intracellular)
   Genes: SEN1597 or SEN2416
   KEGG R00173

9. Pyridoxine 5-phosphate:oxygen oxidoreductase, EC 1.4.3.5
   dioxygen + pyridoxine 5'-phosphate(2-) <=> pyridoxal 5'-phosphate + hydrogen peroxide  (intracellular)
   Genes: SEN1599 or MetaCyc_GH9O_1870_MONOMER
   KEGG R00278

10. ATP:pyridoxal 5'-phosphotransferase, EC 2.7.1.35
   H(+) + pyridoxamine 5'-phosphate(1-) + ADP <=> ATP + pyridoxaminium(1+)  (intracellular)
   Genes: SEN1597 or SEN2416 or MetaCyc_GH9O_517_MONOMER or MetaCyc_GH9O_1868_MONOMER
   KEGG R02493

11. pyridoxamine-5'-phosphate phosphohydrolase, EC 3.1.3.74
   H2O + pyridoxamine 5'-phosphate(1-) <=> pyridoxaminium(1+) + phosphate  (intracellular)
   Genes: SEN1597 or SEN2416
   KEGG R02494

12. pyridoxine 5'-phosphate synthase, EC 2.6.99.2
   H(+) + 2 H2O + pyridoxine 5'-phosphate(2-) + phosphate <=> 3-ammonio-2-oxopropyl phosphate(1-) + 1-deoxy-D-xylulose 5-phosphate(2-)  (intracellular)
   Genes: SEN2558 or MetaCyc_GH9O_346_MONOMER
   KEGG R05838

13. R07406, EC 1.1.1.262
   2 H(+) + (2S)-2-amino-3-oxo-4-(phosphonatooxy)butanoate <=> 3-ammonio-2-oxopropyl phosphate(1-) + CO(2)  (intracellular)
   KEGG R07406

14. O-Phospho-4-hydroxy-L-threonine phospho-lyase (adding water), EC 4.2.3.1
   H2O + 4-(phosphonooxy)-L-threonine <=> 4-hydroxy-L-threonine + phosphate  (intracellular)
   Genes: SEN0003
   KEGG R05086

15. NAD-dependent threonine 4-phosphate dehydrogenase, EC 1.1.1.262
   2 H(+) + NADH(2-) + (2S)-2-amino-3-oxo-4-(phosphonatooxy)butanoate <=> 4-(phosphonooxy)-L-threonine + NAD(+)  (intracellular)
   Genes: SEN0093 or SEN0168
   KEGG R05681

16. 4-phospho-D-erythronate:NAD+ 2-oxidoreductase, EC 1.1.1.290
   H(+) + NADH(2-) + (R)-3-hydroxy-2-oxo-4-(phosphonatoooxy)butanoate <=> 4-O-phosphonato-D-erythronate(3-) + NAD(+)  (intracellular)
   Genes: SEN2352 or MetaCyc_GH9O_598_MONOMER
   KEGG R04210

17. D-erythrose 4-phosphate:NAD+ oxidoreductase, EC 1.2.1.72
   H2O + D-erythrose 4-phosphate(2-) + NAD(+) <=> 2 H(+) + NADH(2-) + 4-O-phosphonato-D-erythronate(3-)  (intracellular)
   Genes: SEN2913 or MetaCyc_GH9O_3818_MONOMER
   KEGG R01825

18. O-Phospho-4-hydroxy-L-threonine:2-oxoglutarate aminotransferase, EC 2.6.1.52
   2-oxoglutarate + 4-(phosphonooxy)-L-threonine <=> (R)-3-hydroxy-2-oxo-4-(phosphonatoooxy)butanoate + L-glutamate  (intracellular)
   Genes: SEN0881 or MetaCyc_GH9O_2536_MONOMER
   KEGG R05085

Genes: SEN1599, MetaCyc_GH9O_1870_MONOMER, SEN1597, SEN2416, MetaCyc_GH9O_517_MONOMER, MetaCyc_GH9O_1868_MONOMER, SEN0003, SEN0093, SEN0168, SEN0881, MetaCyc_GH9O_2536_MONOMER, SEN2352, MetaCyc_GH9O_598_MONOMER, SEN2913, MetaCyc_GH9O_3818_MONOMER, SEN2558, MetaCyc_GH9O_346_MONOMER

Subsystem: Vitamin B6 metabolism